Path2Models BMID000000141998: Glycosaminoglycan degradation
Organism: Drosophila melanogaster
14 reactions and 16 genes.
The model assigns no subsystems; reactions are grouped by the KEGG pathway of their KEGG reaction, so a group may be only a fragment of its pathway. Arrows are two-way because the pipeline did not curate directions.

- H2O + MNXM9303 ⇌ sulfate + MNXM9320 in the intracellular. L-iduronate-2-sulfate 2-sulfohydrolase (EC 3.1.6.13), encoded by Ids [Dmel_CG12014].
- H2O + MNXM9320 ⇌ α-L-iduronate + MNXM7898 in the intracellular. MNXR60522_i (EC 3.2.1.76), encoded by Idua [Dmel_CG6201].
- H2O + MNXM7898 ⇌ sulfate + MNXM9283 in the intracellular. N-acetyl-D-galactosamine-4-sulfate 4-sulfohydrolase (EC 3.1.6.12), encoded by CG7402 [Dmel_CG7402] or CG8646 [Dmel_CG8646].
- H2O + MNXM9281 ⇌ sulfate + MNXM9287 in the intracellular. MNXR17576_i (EC 3.10.1.1), encoded by Sgsh [Dmel_CG14291].
- CoA + MNXM9324 ⇌ acetyl-CoA(4-) + MNXM9287 in the intracellular. acetyl_CoA_heparan_alpha_D_glucosaminide_N_acetyltransferase (EC 2.3.1.78), encoded by Hgsnat [Dmel_CG6903].
- H2O + MNXM7904 ⇌ sulfate + MNXM9280 in the intracellular. N-acetyl-D-glucosamine-6-sulfate 6-sulfohydrolase (EC 3.1.6.14), encoded by CG18278 [Dmel_CG18278] or CG30059 [Dmel_CG30059].
- H2O + MNXM9280 ⇌ N-acetyl-D-galactosamine + MNXM9325 in the intracellular. R07809_c (EC 3.2.1.52), encoded by Hexo1 [Dmel_CG1318] or Hexo2 [Dmel_CG1787] or fdl [Dmel_CG8824].
- H2O + MNXM7904 ⇌ N-acetyl-D-galactosamine + MNXM9325 in the intracellular. R07810_c (EC 3.2.1.52), encoded by Hexo1 [Dmel_CG1318] or Hexo2 [Dmel_CG1787] or fdl [Dmel_CG8824].
- H2O + MNXM9267 ⇌ sulfate + MNXM9323 in the intracellular. L-iduronate-2-sulfate 2-sulfohydrolase (EC 3.1.6.13), encoded by Ids [Dmel_CG12014].
- H2O + MNXM9323 ⇌ α-L-iduronate + MNXM9281 in the intracellular. MNXR60521_i (EC 3.2.1.76), encoded by Idua [Dmel_CG6201].
- H2O + MNXM9322 ⇌ MNXM13374 + sulfate in the intracellular. N-acetyl-D-glucosamine-6-sulfate 6-sulfohydrolase (EC 3.1.6.14), encoded by CG18278 [Dmel_CG18278] or CG30059 [Dmel_CG30059].
- H2O + MNXM9338 ⇌ MNXM7904 + D-galactopyranose in the intracellular. R07807_c (EC 3.2.1.23), encoded by Ect3 [Dmel_CG3132] or Gal [Dmel_CG9092].
- H2O + MNXM9324 ⇌ N-acetyl-D-glucosamine + MNXM9329 in the intracellular. R07816_c (EC 3.2.1.50), encoded by Naglu [Dmel_CG13397].
- H2O + MNXM9339 ⇌ D-glucopyranuronate + MNXM9322 in the intracellular. MNXR17580_i (EC 3.2.1.31), encoded by CG15117 [Dmel_CG15117] or betaGlu [Dmel_CG2135].

Genes: Sgsh, CG18278, CG30059, Ids, Idua, CG7402, CG8646, Ect3, Gal, Hgsnat, Hexo1, Hexo2, fdl, Naglu, CG15117, betaGlu